# Biosynthesis of secondary metabolites - Gemmatirosa kalamazoonensis (part 2 of 3)
KEGG pathway gba01110
Organism: Gemmatirosa kalamazoonensis (Prokaryotes > Bacteria > Gemmatimonadota > Gemmatirosa)
The steps and any description are KEGG's general ones. This genome's genes are matched to them by orthology.

Ornithine-ammonia cycle (module M00978, partly present)
Step 2: L-Glutamine <=> Carbamoyl phosphate. 2 ATP + L-Glutamine + HCO3- + H2O <=> 2 ADP + Orthophosphate + L-Glutamate + Carbamoyl phosphate (R00575, EC 6.3.5.5). Catalysed by carbamoyl-phosphate synthase large subunit: J421_3571; carbamoyl-phosphate synthase small subunit: J421_3306.
Step 3: Carbamoyl phosphate <=> L-Citrulline. Carbamoyl phosphate + L-Ornithine <=> Orthophosphate + L-Citrulline (R01398, EC 2.1.3.3). Catalysed by ornithine carbamoyltransferase: J421_3960.
Step 4: L-Citrulline <=> N-(L-Arginino)succinate. ATP + L-Citrulline + L-Aspartate <=> AMP + Diphosphate + N-(L-Arginino)succinate (R01954, EC 6.3.4.5). Catalysed by argininosuccinate synthase: J421_1323.
Step 5: N-(L-Arginino)succinate <=> L-Arginine. N-(L-Arginino)succinate <=> Fumarate + L-Arginine (R01086, EC 4.3.2.1). Catalysed by argininosuccinate lyase: J421_1322.
Step 6: L-Arginine <=> CO2 + Ammonia. Reaction R13308. No gene is listed for this step.

Pantothenate biosynthesis, valine/L-aspartate => pantothenate (module M00119, partly present)
Step 1: L-Valine <=> 3-Methyl-2-oxobutanoic acid. Reaction R01214 (J421_1321, J421_4802), as in step 5 of module M00019.
Step 2: 3-Methyl-2-oxobutanoic acid <=> 2-Dehydropantoate. 5,10-Methylenetetrahydrofolate + 3-Methyl-2-oxobutanoic acid + H2O <=> Tetrahydrofolate + 2-Dehydropantoate (R01226, EC 2.1.2.11). Catalysed by 3-methyl-2-oxobutanoate hydroxymethyltransferase: J421_1896.
Step 3: 2-Dehydropantoate <=> (R)-Pantoate. (R)-Pantoate + NADP+ <=> 2-Dehydropantoate + NADPH + H+ (R02472, EC 1.1.1.169). Catalysed by 2-dehydropantoate 2-reductase: J421_4797, J421_5493.
Step 4: New starting compound: L-Aspartate <=> beta-Alanine. Reaction R00489. No gene is listed for this step.
Step 5: (R)-Pantoate + beta-Alanine <=> Pantothenate. ATP + (R)-Pantoate + beta-Alanine <=> AMP + Diphosphate + Pantothenate (R02473, EC 6.3.2.1). Catalysed by pantoate--beta-alanine ligase: J421_1895.

Phenylalanine biosynthesis, chorismate => phenylpyruvate => phenylalanine (module M00024, partly present)
Step 1: Chorismate <=> Prephenate (R01715, EC 5.4.99.5). Catalysed by chorismate mutase: J421_2413; chorismate mutase / prephenate dehydrogenase: J421_2534.
Step 2: Prephenate <=> Phenylpyruvate. Prephenate <=> Phenylpyruvate + H2O + CO2 (R01373, EC 4.2.1.51). Catalysed by prephenate dehydratase: J421_2414.
Step 3: Phenylpyruvate <=> L-Phenylalanine. L-Phenylalanine + 2-Oxoglutarate <=> Phenylpyruvate + L-Glutamate (R00694, EC 2.6.1.1). Catalysed by aspartate aminotransferase: J421_0324, J421_1535.

C10-C20 isoprenoid biosynthesis, bacteria (module M00364, partly present)
Step 1: Dimethylallyl diphosphate + Isopentenyl diphosphate <=> Geranyl diphosphate. Dimethylallyl diphosphate + Isopentenyl diphosphate <=> Diphosphate + Geranyl diphosphate (R01658, EC 2.5.1.1). Catalysed by geranylgeranyl diphosphate synthase, type II: J421_3437.
Step 2: Geranyl diphosphate + Isopentenyl diphosphate <=> trans,trans-Farnesyl diphosphate. Geranyl diphosphate + Isopentenyl diphosphate <=> Diphosphate + trans,trans-Farnesyl diphosphate (R02003, EC 2.5.1.10). Catalysed by geranylgeranyl diphosphate synthase, type II: J421_3437.
Step 3: trans,trans-Farnesyl diphosphate + Isopentenyl diphosphate <=> Geranylgeranyl diphosphate. trans,trans-Farnesyl diphosphate + Isopentenyl diphosphate <=> Diphosphate + Geranylgeranyl diphosphate (R02061, EC 2.5.1.29). Catalysed by geranylgeranyl diphosphate synthase, type II: J421_3437.

Further reactions
- trans,trans-Farnesyl diphosphate <=> Presqualene diphosphate. 2 trans,trans-Farnesyl diphosphate <=> Diphosphate + Presqualene diphosphate (R00702, EC 2.5.1.21). Catalysed by farnesyl-diphosphate farnesyltransferase: J421_2363.
- Presqualene diphosphate <=> Squalene. Presqualene diphosphate + NADPH + H+ <=> Diphosphate + Squalene + NADP+ (R02872, EC 2.5.1.21). Catalysed by farnesyl-diphosphate farnesyltransferase: J421_2363.
- 3-Oxo-OPC8-CoA <=> OPC6-CoA. OPC6-CoA + Acetyl-CoA <=> CoA + 3-Oxo-OPC8-CoA (R07891, EC 2.3.1.16). Catalysed by acetyl-CoA acyltransferase: J421_4418, J421_4543.
- 3-Oxo-OPC6-CoA <=> OPC4-CoA. OPC4-CoA + Acetyl-CoA <=> CoA + 3-Oxo-OPC6-CoA (R07895, EC 2.3.1.16). Catalysed by acetyl-CoA acyltransferase: J421_4418, J421_4543.
- 3-Oxo-OPC4-CoA <=> (+)-7-Isojasmonic acid CoA. (+)-7-Isojasmonic acid CoA + Acetyl-CoA <=> CoA + 3-Oxo-OPC4-CoA (R07899, EC 2.3.1.16). Catalysed by acetyl-CoA acyltransferase: J421_4418, J421_4543.
- Acetyl-CoA <=> Acetoacetyl-CoA. 2 Acetyl-CoA <=> CoA + Acetoacetyl-CoA (R00238, EC 2.3.1.16, 2.3.1.9). Catalysed by acetyl-CoA C-acetyltransferase: J421_3000; acetyl-CoA acyltransferase: J421_4418, J421_4543.
- trans-Anhydromevalonate 5-phosphate <=> Isopentenyl phosphate. trans-Anhydromevalonate 5-phosphate <=> Isopentenyl phosphate + CO2 (R12895, EC 4.1.1.126). Catalysed by flavin prenyltransferase: J421_3904.
- (5S,6S)-6-Amino-5-hydroxycyclohexa-1,3-diene-1-carboxylate <=> (1R,6S)-6-Amino-5-oxocyclohex-2-ene-1-carboxylate (R09707, EC 5.3.3.17). Catalysed by trans-2,3-dihydro-3-hydroxyanthranilate isomerase: J421_2058.
- (1R,6R)-6-Hydroxy-2-succinylcyclohexa-2,4-diene-1-carboxylate <=> 2-Succinylbenzoate. 2-Succinylbenzoate + H2O <=> (1R,6R)-6-Hydroxy-2-succinylcyclohexa-2,4-diene-1-carboxylate (R04031, EC 4.2.1.113). Catalysed by o-succinylbenzoate synthase: J421_5963, J421_6081.
- Glycolate + Oxygen <=> Glyoxylate + Hydrogen peroxide (R00475, EC 1.1.3.15). Catalysed by glycolate dehydrogenase FAD-linked subunit: J421_1680, J421_2525; glycolate dehydrogenase FAD-binding subunit: J421_2524; glycolate dehydrogenase iron-sulfur subunit: J421_2523.
- Glycine <=> L-Serine. 5,10-Methylenetetrahydrofolate + Glycine + H2O <=> Tetrahydrofolate + L-Serine (R00945, EC 2.1.2.1). Catalysed by glycine hydroxymethyltransferase: J421_3005.
- Glycine <=> Ammonia. Glycine + Tetrahydrofolate + NAD+ <=> 5,10-Methylenetetrahydrofolate + Ammonia + CO2 + NADH + H+ (R01221, EC 1.4.1.27). Catalysed by glycine cleavage system P protein (glycine dehydrogenase): J421_2685; dihydrolipoyl dehydrogenase: J421_2383, J421_2662; glycine cleavage system T protein (aminomethyltransferase): J421_3957; glycine cleavage system H protein: J421_2686.
- Demethylmenaquinol <=> Menaquinol. Demethylmenaquinol + S-Adenosyl-L-methionine <=> Menaquinol + S-Adenosyl-L-homocysteine (R09736, EC 2.1.1.163). Catalysed by demethylmenaquinone methyltransferase / 2-methoxy-6-polyprenyl-1,4-benzoquinol methylase: J421_3907.
- 4-Hydroxybenzoate + all-trans-Polyprenyl diphosphate <=> 4-Hydroxy-3-polyprenylbenzoate. all-trans-Polyprenyl diphosphate + 4-Hydroxybenzoate <=> 4-Hydroxy-3-polyprenylbenzoate + Diphosphate (R05000, EC 2.5.1.39). Catalysed by 4-hydroxybenzoate polyprenyltransferase: J421_3905.
- 4-Hydroxy-3-polyprenylbenzoate <=> 2-Polyprenylphenol. 2-Polyprenylphenol + CO2 <=> 4-Hydroxy-3-polyprenylbenzoate (R04985, EC 4.1.1.98). Catalysed by 4-hydroxy-3-polyprenylbenzoate decarboxylase: J421_3906; flavin prenyltransferase: J421_3904.
- 2-Methoxy-6-all-trans-polyprenyl-1,4-benzoquinol <=> 5-Methoxy-2-methyl-3-(all-trans-polyprenyl)benzene-1,4-diol. S-Adenosyl-L-methionine + 2-Methoxy-6-all-trans-polyprenyl-1,4-benzoquinol <=> S-Adenosyl-L-homocysteine + 5-Methoxy-2-methyl-3-(all-trans-polyprenyl)benzene-1,4-diol (R09737, EC 2.1.1.201). Catalysed by demethylmenaquinone methyltransferase / 2-methoxy-6-polyprenyl-1,4-benzoquinol methylase: J421_3907.
- D-Fructose 6-phosphate <=> D-Mannose 6-phosphate. D-Mannose 6-phosphate <=> D-Fructose 6-phosphate (R00772, EC 5.3.1.8). Catalysed by mannose-6-phosphate isomerase: J421_3943.
- D-Mannose 6-phosphate <=> D-Mannose 1-phosphate (R01818, EC 5.4.2.8). Catalysed by phosphomannomutase: J421_3894; phosphomannomutase / phosphoglucomutase: J421_3281.
- D-Mannose 1-phosphate <=> GDP-mannose. GTP + D-Mannose 1-phosphate <=> Diphosphate + GDP-mannose (R00885, EC 2.7.7.13). Catalysed by mannose-1-phosphate guanylyltransferase: J421_0142; mannose-1-phosphate guanylyltransferase: J421_1712, J421_3171.
- Tetracycline <=> Chlortetracycline. Tetracycline + FADH2 + Cl- + Oxygen + H+ <=> Chlortetracycline + FAD + 2 H2O (R11478, EC 1.14.19.49). Catalysed by tetracycline 7-halogenase / FADH2 O2-dependent halogenase: J421_4025.
- Anthranilate <=> Anthraniloyl-CoA. ATP + Anthranilate + CoA <=> AMP + Diphosphate + Anthraniloyl-CoA (R00982, EC 6.2.1.32). Catalysed by 2-aminobenzoate-CoA ligase: J421_5580.
- Anthraniloyl-CoA <=> 2-Methylquinolin-4-ol. Anthraniloyl-CoA + 2 Malonyl-CoA <=> 2-Methylquinolin-4-ol + 3 CO2 + 3 CoA (R12049, EC 2.3.1.-). Catalysed by acyl carrier protein: J421_2510, J421_3269, J421_5162.
- Indoleglycerol phosphate <=> Indole. Indoleglycerol phosphate <=> Indole + D-Glyceraldehyde 3-phosphate (R02340, EC 4.2.1.20). Catalysed by tryptophan synthase alpha chain: J421_3362; tryptophan synthase beta chain: J421_3363.
- L-Methionine <=> S-Adenosyl-L-methionine. Orthophosphate + Diphosphate + S-Adenosyl-L-methionine <=> ATP + L-Methionine + H2O (R00177, EC 2.5.1.6). Catalysed by S-adenosylmethionine synthetase: J421_1598, J421_3128.
- L-Tryptophan <=> Tryptamine. L-Tryptophan <=> Tryptamine + CO2 (R00685, EC 4.1.1.105, 4.1.1.28). Catalysed by aromatic-L-amino-acid/L-tryptophan decarboxylase: J421_0826, J421_5147, J421_5589, J421_6040.
- Monodechloroaminopyrrolnitrin <=> Aminopyrrolnitrin. Monodechloroaminopyrrolnitrin + FADH2 + Cl- + Oxygen + H+ <=> Aminopyrrolnitrin + FAD + 2 H2O (R11106, EC 1.14.19.-). Catalysed by tetracycline 7-halogenase / FADH2 O2-dependent halogenase: J421_4025.
- Fe-coproporphyrin III <=> Heme. Fe-coproporphyrin III + 2 Hydrogen peroxide <=> Heme + 2 CO2 + 4 H2O (R11522, EC 1.3.98.5). Catalysed by hydrogen peroxide-dependent heme synthase: J421_3680.
- L-Arogenate <=> L-Phenylalanine. L-Arogenate <=> L-Phenylalanine + H2O + CO2 (R00691, EC 4.2.1.51). Catalysed by prephenate dehydratase: J421_2414.
- O-Acetyl-L-serine + Hydrogen sulfide <=> L-Cysteine. O-Acetyl-L-serine + Hydrogen sulfide <=> L-Cysteine + Acetate (R00897, EC 2.5.1.47). Catalysed by cysteine synthase: J421_1997, J421_4301, J421_5952.
- L-Histidine => Hercynine. L-Histidine + 3 S-Adenosyl-L-methionine + H+ <=> Hercynine + 3 S-Adenosyl-L-homocysteine (R01169, EC 2.1.1.44). Catalysed by L-histidine Nalpha-methyltransferase: J421_1882, J421_5224.
- trans,trans-Farnesyl diphosphate <=> di-trans,poly-cis-Undecaprenyl diphosphate. trans,trans-Farnesyl diphosphate + 8 Isopentenyl diphosphate <=> di-trans,poly-cis-Undecaprenyl diphosphate + 8 Diphosphate (R06447, EC 2.5.1.31). Catalysed by undecaprenyl diphosphate synthase: J421_1008, J421_3408.
- trans,trans-Farnesyl diphosphate <=> all-trans-Octaprenyl diphosphate. trans,trans-Farnesyl diphosphate + 5 Isopentenyl diphosphate <=> all-trans-Octaprenyl diphosphate + 5 Diphosphate (R09248, EC 2.5.1.90). Catalysed by octaprenyl-diphosphate synthase: J421_3541.
- Acyl-carrier protein + Malonyl-CoA <=> Malonyl-[acyl-carrier protein]. Malonyl-CoA + Acyl-carrier protein <=> CoA + Malonyl-[acyl-carrier protein] (R01626, EC 2.3.1.39). Catalysed by [acyl-carrier-protein] S-malonyltransferase: J421_3271.
- Acetyl-CoA <=> Malonyl-CoA. ATP + Acetyl-CoA + HCO3- <=> ADP + Orthophosphate + Malonyl-CoA (R00742, EC 6.4.1.2). Catalysed by acetyl-CoA carboxylase, biotin carboxylase subunit: J421_3417, J421_3533; acetyl-CoA carboxylase carboxyl transferase subunit alpha: J421_2655; acetyl-CoA carboxylase carboxyl transferase subunit beta: J421_3393; acetyl-CoA carboxylase biotin carboxyl carrier protein: J421_3534.
- Acetaldehyde <=> Acetate. Acetaldehyde + NAD+ + H2O <=> Acetate + NADH + H+ (R00710, EC 1.2.1.3). Catalysed by aldehyde dehydrogenase (NAD+): J421_3024, J421_4056.
- Acetate <=> Acetyl-CoA. ATP + Acetate + CoA <=> AMP + Diphosphate + Acetyl-CoA (R00235, EC 6.2.1.1). Catalysed by acetyl-CoA synthetase: J421_4196, J421_4744.
- Propanoyl-CoA + Acetyl-CoA <=> 2-Methylacetoacetyl-CoA. Propanoyl-CoA + Acetyl-CoA <=> CoA + 2-Methylacetoacetyl-CoA (R00927, EC 2.3.1.16). Catalysed by acetyl-CoA acyltransferase: J421_4418, J421_4543.
- cis-beta-D-Glucosyl-2-hydroxycinnamate <=> cis-2-Hydroxycinnamate. cis-beta-D-Glucosyl-2-hydroxycinnamate + H2O <=> cis-2-Hydroxycinnamate + D-Glucose (R04998, EC 3.2.1.21). Catalysed by beta-glucosidase: J421_0563, J421_1674, J421_4911, J421_5178, J421_5880.
- Malonyl-CoA <=> Dodecanoyl-[acyl-carrier protein]. Malonyl-CoA + Acetyl-CoA <=> Dodecanoyl-[acyl-carrier protein] (R11671). Catalysed by 3-oxoacyl-[acyl-carrier protein] reductase: J421_1194, J421_3270, J421_3518, J421_6340; enoyl-[acyl-carrier protein] reductase I: J421_1669; [acyl-carrier-protein] S-malonyltransferase: J421_3271.
- L-Aspartate <=> Oxaloacetate. L-Aspartate + 2-Oxoglutarate <=> Oxaloacetate + L-Glutamate (R00355, EC 2.6.1.1). Catalysed by aspartate aminotransferase: J421_0324, J421_1535.
- Oxaloacetate <=> Phosphoenolpyruvate. ATP + Oxaloacetate <=> ADP + Phosphoenolpyruvate + CO2 (R00341, EC 4.1.1.49). Catalysed by phosphoenolpyruvate carboxykinase (ATP): J421_3772.
- Pyruvate <=> Phosphoenolpyruvate. ATP + Pyruvate + H2O <=> AMP + Phosphoenolpyruvate + Orthophosphate (R00199, EC 2.7.9.2). Catalysed by pyruvate, water dikinase: J421_5052.
- Pyruvate <=> Phosphoenolpyruvate. ATP + Pyruvate <=> ADP + Phosphoenolpyruvate (R00200, EC 2.7.1.40). Catalysed by pyruvate kinase: J421_2871.
- Pyruvate <=> Acetyl-CoA. Pyruvate + CoA + NAD+ <=> Acetyl-CoA + CO2 + NADH + H+ (R00209, EC 1.2.1.104). Catalysed by pyruvate dehydrogenase E1 component subunit alpha: J421_2668; pyruvate dehydrogenase E1 component subunit beta: J421_2667; dihydrolipoyl dehydrogenase: J421_2383, J421_2662; pyruvate dehydrogenase E2 component (dihydrolipoyllysine-residue acetyltransferase): J421_2666, J421_3595.
- Pyruvate <=> Acetyl-CoA. 2 Reduced ferredoxin + Acetyl-CoA + CO2 + 2 H+ <=> 2 Oxidized ferredoxin + Pyruvate + CoA (R01196, EC 1.2.7.1, 1.2.7.11). Catalysed by 2-oxoglutarate/2-oxoacid ferredoxin oxidoreductase subunit alpha: J421_1490, J421_5087; 2-oxoglutarate/2-oxoacid ferredoxin oxidoreductase subunit beta: J421_1489, J421_5086; pyruvate-ferredoxin/flavodoxin oxidoreductase: J421_5083.
- 4-Coumarate <=> 4-Hydroxystyrene. 4-Coumarate <=> 4-Hydroxystyrene + CO2 (R02952, EC 4.1.1.102). Catalysed by flavin prenyltransferase: J421_3904.
- 3,4-Dihydroxy-L-phenylalanine <=> Dopamine. 3,4-Dihydroxy-L-phenylalanine <=> Dopamine + CO2 (R02080, EC 4.1.1.28). Catalysed by aromatic-L-amino-acid/L-tryptophan decarboxylase: J421_0826, J421_5147, J421_5589, J421_6040.
- Dopamine <=> 3,4-Dihydroxyphenylacetaldehyde. Dopamine + H2O + Oxygen <=> 3,4-Dihydroxyphenylacetaldehyde + Ammonia + Hydrogen peroxide (R04300, EC 1.4.3.21, 1.4.3.4). Catalysed by monoamine oxidase: J421_1411; primary-amine oxidase: J421_1449.
- (S)-4-Hydroxymandelate <=> 4-Hydroxyphenylglyoxylate. (S)-4-Hydroxymandelate + Oxygen <=> 4-Hydroxyphenylglyoxylate + Hydrogen peroxide (R06633, EC 1.1.3.46). Catalysed by 4-hydroxymandelate oxidase: J421_0641, J421_1218.
- L-Tyrosine <=> 3-(4-Hydroxyphenyl)pyruvate. L-Tyrosine + 2-Oxoglutarate <=> 3-(4-Hydroxyphenyl)pyruvate + L-Glutamate (R00734, EC 2.6.1.1). Catalysed by aspartate aminotransferase: J421_0324, J421_1535.
- L-Tyrosine <=> Tyramine. L-Tyrosine <=> Tyramine + CO2 (R00736, EC 4.1.1.28). Catalysed by aromatic-L-amino-acid/L-tryptophan decarboxylase: J421_0826, J421_5147, J421_5589, J421_6040.
- Dimethylallyl diphosphate <=> tRNA containing 6-isopentenyladenosine. Dimethylallyl diphosphate + tRNA adenine <=> Diphosphate + tRNA containing 6-isopentenyladenosine (R01122, EC 2.5.1.75). Catalysed by tRNA dimethylallyltransferase: J421_3156.
- Dimethylallyl diphosphate <=> 1-Hydroxy-2-methyl-2-butenyl 4-diphosphate. Dimethylallyl diphosphate + 2 Oxidized ferredoxin + H2O <=> 1-Hydroxy-2-methyl-2-butenyl 4-diphosphate + 2 Reduced ferredoxin + 2 H+ (R08210, EC 1.17.7.4). Catalysed by 4-hydroxy-3-methylbut-2-en-1-yl diphosphate reductase: J421_4428.
- Chorismate <=> 3-[(1-Carboxyvinyl)oxy]benzoate. Chorismate <=> 3-[(1-Carboxyvinyl)oxy]benzoate + H2O (R10666, EC 4.2.1.151). Catalysed by chorismate dehydratase: J421_3266.
- 3-[(1-Carboxyvinyl)oxy]benzoate <=> 6-Amino-6-deoxyfutalosine. S-Adenosyl-L-methionine + 3-[(1-Carboxyvinyl)oxy]benzoate + H2O <=> 6-Amino-6-deoxyfutalosine + L-Methionine + HCO3- (R10667, EC 2.5.1.120). Catalysed by aminodeoxyfutalosine synthase: J421_3267.
- Dehypoxanthine futalosine <=> Cyclic dehypoxanthine futalosine. Dehypoxanthine futalosine + S-Adenosyl-L-methionine <=> Cyclic dehypoxanthine futalosine + 5'-Deoxyadenosine + L-Methionine (R08588, EC 1.21.98.1). Catalysed by cyclic dehypoxanthinyl futalosine synthase: J421_3265.
- Cyclic dehypoxanthine futalosine <=> 1,4-Dihydroxy-6-naphthoate. Cyclic dehypoxanthine futalosine <=> 1,4-Dihydroxy-6-naphthoate + Glycerone (R08589, EC 4.1.99.29). Catalysed by 5,8-dihydroxy-2-naphthoate synthase: J421_0447.
- Menaquinone <=> Menaquinol. Menaquinone + H+ + NADH <=> Menaquinol + NAD+ (R02964, EC 1.6.5.2). Catalysed by NAD(P)H dehydrogenase (quinone): J421_2197.
- Phylloquinol <=> Phylloquinone. Phylloquinone + NADH + H+ <=> Phylloquinol + NAD+ (R03816, EC 1.6.5.2). Catalysed by NAD(P)H dehydrogenase (quinone): J421_2197.
- Diacetyl <=> (S)-Acetoin. Diacetyl + NADH + H+ <=> (S)-Acetoin + NAD+ (R09078, EC 1.1.1.304). Catalysed by meso-butanediol dehydrogenase / (S,S)-butanediol dehydrogenase / diacetyl reductase: J421_2051.
- L-Valine <=> 3-Methyl-2-oxobutanoic acid. L-Valine + H2O + NAD+ <=> 3-Methyl-2-oxobutanoic acid + Ammonia + NADH + H+ (R01434, EC 1.4.1.9). Catalysed by leucine dehydrogenase: J421_3004.
- L-Isoleucine <=> (S)-3-Methyl-2-oxopentanoic acid. L-Isoleucine + NAD+ + H2O <=> (S)-3-Methyl-2-oxopentanoic acid + Ammonia + NADH + H+ (R02196, EC 1.4.1.9). Catalysed by leucine dehydrogenase: J421_3004.
- 2-Oxoglutarate <=> Succinyl-CoA. 2 Reduced ferredoxin + Succinyl-CoA + CO2 + 2 H+ <=> 2 Oxidized ferredoxin + 2-Oxoglutarate + CoA (R01197, EC 1.2.7.11, 1.2.7.3). Catalysed by 2-oxoglutarate/2-oxoacid ferredoxin oxidoreductase subunit alpha: J421_1490, J421_5087; 2-oxoglutarate/2-oxoacid ferredoxin oxidoreductase subunit beta: J421_1489, J421_5086.
- 2-Oxoglutarate <=> Succinyl-CoA. 2-Oxoglutarate + CoA + NAD+ <=> Succinyl-CoA + CO2 + NADH + H+ (R08549, EC 1.2.1.105). Catalysed by 2-oxoglutarate dehydrogenase E1 component: J421_0066; dihydrolipoyl dehydrogenase: J421_2383, J421_2662; 2-oxoglutarate dehydrogenase E2 component (dihydrolipoamide succinyltransferase): J421_2389.
- L-Glutamate <=> 2-Oxoglutarate. 2 L-Glutamate + NADP+ <=> L-Glutamine + 2-Oxoglutarate + NADPH + H+ (R00114, EC 1.4.1.13). Catalysed by glutamate synthase (NADPH) small chain: J421_2349.
- L-Glutamate <=> N-Acetyl-L-glutamate. Acetyl-CoA + L-Glutamate <=> CoA + N-Acetyl-L-glutamate (R00259, EC 2.3.1.1). Catalysed by amino-acid N-acetyltransferase: J421_1041, J421_1331; glutamate N-acetyltransferase / amino-acid N-acetyltransferase: J421_2214.
- N-Acetyl-L-glutamate <=> N-Acetyl-L-glutamate 5-phosphate. ATP + N-Acetyl-L-glutamate <=> ADP + N-Acetyl-L-glutamate 5-phosphate (R02649, EC 2.7.2.8). Catalysed by acetylglutamate kinase: J421_1329.
- Links L-2,4-Diaminobutanoate and 1,3-Diaminopropane. L-2,4-Diaminobutanoate <=> 1,3-Diaminopropane + CO2 (R07650, EC 4.1.1.86). Catalysed by L-2,4-diaminobutyrate decarboxylase: J421_0892.
- Uroporphyrinogen I <=> Coproporphyrinogen I. Uroporphyrinogen I <=> Coproporphyrinogen I + 4 CO2 (R04972, EC 4.1.1.37). Catalysed by uroporphyrinogen decarboxylase: J421_4278.
- Coproporphyrinogen III <=> Coproporphyrin III. Coproporphyrinogen III + 3 Oxygen <=> Coproporphyrin III + 3 Hydrogen peroxide (R04178, EC 1.3.3.15). Catalysed by protoporphyrinogen/coproporphyrinogen III oxidase: J421_4280.
- Protoporphyrin <=> Magnesium protoporphyrin. ATP + Protoporphyrin + Magnesium cation + H2O <=> ADP + Orthophosphate + Magnesium protoporphyrin + 2 H+ (R03877, EC 6.6.1.1). Catalysed by magnesium chelatase subunit I: J421_2518.
- Heme <=> Heme O. Heme + H2O + trans,trans-Farnesyl diphosphate <=> Heme O + Diphosphate (R07411, EC 2.5.1.141). Catalysed by heme o synthase: J421_4172.
- Heme O <=> Heme A. Heme O + H2O + 2 Acceptor <=> Heme A + 2 Reduced acceptor (R07412, EC 1.17.99.9). Catalysed by heme a synthase: J421_4171.
- 3-Phospho-D-glycerate <=> 3-Phospho-D-glyceroyl phosphate. ATP + 3-Phospho-D-glycerate <=> ADP + 3-Phospho-D-glyceroyl phosphate (R01512, EC 2.7.2.3). Catalysed by phosphoglycerate kinase: J421_3309.
- 3-Phospho-D-glycerate <=> 3-Phosphonooxypyruvate. 3-Phospho-D-glycerate + NAD+ <=> 3-Phosphonooxypyruvate + NADH + H+ (R01513, EC 1.1.1.95). Catalysed by D-3-phosphoglycerate dehydrogenase / 2-oxoglutarate reductase: J421_1681.
- L-Serine <=> Pyruvate. L-Serine <=> Pyruvate + Ammonia (R00220, EC 4.3.1.17, 4.3.1.19). Catalysed by L-serine dehydratase: J421_2751, J421_2752; threonine dehydratase: J421_4143, J421_4290, J421_4692, J421_4745, J421_6137.
- L-Serine <=> O-Phospho-L-serine. O-Phospho-L-serine + H2O <=> L-Serine + Orthophosphate (R00582, EC 3.1.3.3). Catalysed by phosphoserine phosphatase: J421_1679.
- L-Serine <=> L-Cysteine. L-Serine + Hydrogen sulfide <=> L-Cysteine + H2O (R00891, EC 4.2.1.22). Catalysed by cystathionine beta-synthase: J421_0897.
- L-Serine <=> L-Cystathionine. L-Serine + L-Homocysteine <=> L-Cystathionine + H2O (R01290, EC 4.2.1.22). Catalysed by cystathionine beta-synthase: J421_0897.
- L-Cystathionine <=> L-Cysteine. L-Cystathionine + H2O <=> L-Cysteine + Ammonia + 2-Oxobutanoate (R01001, EC 4.4.1.1). Catalysed by cystathionine gamma-lyase: J421_3896.
- L-Cystathionine <=> L-Homocysteine. L-Cystathionine + H2O <=> L-Homocysteine + Ammonia + Pyruvate (R01286, EC 4.4.1.13). Catalysed by cysteine-S-conjugate beta-lyase: J421_5973.
- L-Homocysteine <=> L-Methionine. 5-Methyltetrahydrofolate + L-Homocysteine <=> Tetrahydrofolate + L-Methionine (R00946, EC 2.1.1.13). Catalysed by 5-methyltetrahydrofolate--homocysteine methyltransferase: J421_2471, J421_5432; methionine synthase / methylenetetrahydrofolate reductase (NADH): J421_2469.
- 2-(2'-Methylthio)ethylmalic acid <=> 3-(2'-Methylthio)ethylmalic acid (R08620, EC 4.2.1.170). Catalysed by 3-isopropylmalate/(R)-2-methylmalate dehydratase large subunit: J421_4808.
- 2-Oxo-5-methylthiopentanoic acid <=> Homomethionine. 2-Oxo-5-methylthiopentanoic acid + L-Amino acid <=> Homomethionine + 2-Oxo acid (R08622, EC 2.6.1.-). Catalysed by branched-chain amino acid aminotransferase: J421_1321, J421_4802.
- D-Glycerate <=> 2-Phospho-D-glycerate. D-Glycerate + ATP <=> 2-Phospho-D-glycerate + ADP (R08572, EC 2.7.1.165). Catalysed by glycerate 2-kinase: J421_4234.
- 2-Phospho-D-glycerate <=> Phosphoenolpyruvate. 2-Phospho-D-glycerate <=> Phosphoenolpyruvate + H2O (R00658, EC 4.2.1.11). Catalysed by enolase 1/2/3: J421_3011.
- 2-Phospho-D-glycerate <=> 3-Phospho-D-glycerate (R01518, EC 5.4.2.11, 5.4.2.12). Catalysed by 2,3-bisphosphoglycerate-dependent phosphoglycerate mutase: J421_5294; 2,3-bisphosphoglycerate-independent phosphoglycerate mutase: J421_3922.
- Ammonia <=> L-Glutamine. L-Glutamine + H2O <=> L-Glutamate + Ammonia (R00256, EC 3.5.1.2, 6.3.5.5). Catalysed by carbamoyl-phosphate synthase large subunit: J421_3571; carbamoyl-phosphate synthase small subunit: J421_3306; phosphoribosylformylglycinamidine synthase subunit PurQ / glutaminase: J421_3378.
- L-Proline <=> (S)-1-Pyrroline-5-carboxylate. L-Proline + Quinone <=> (S)-1-Pyrroline-5-carboxylate + Hydroquinone (R01253, EC 1.5.5.2). Catalysed by proline dehydrogenase: J421_4533.
- ATP + Glycerol <=> ADP + sn-Glycerol 3-phosphate (R00847, EC 2.7.1.30). Catalysed by glycerol kinase: J421_4789.
- Links D-Glyceraldehyde and D-Glycerate. D-Glyceraldehyde + NAD+ + H2O <=> D-Glycerate + NADH + H+ (R01752, EC 1.2.1.3). Catalysed by aldehyde dehydrogenase (NAD+): J421_3024, J421_4056.
- CDP-diacylglycerol <=> Phosphatidylserine. CDP-diacylglycerol + L-Serine <=> CMP + Phosphatidylserine (R01800, EC 2.7.8.8). Catalysed by CDP-diacylglycerol---serine O-phosphatidyltransferase: J421_3376.
- Phosphatidylserine <=> Phosphatidylethanolamine. Phosphatidylserine <=> Phosphatidylethanolamine + CO2 (R02055, EC 4.1.1.65). Catalysed by phosphatidylserine decarboxylase: J421_3375.
- Phosphatidate <=> CDP-diacylglycerol. CTP + Phosphatidate <=> Diphosphate + CDP-diacylglycerol (R01799, EC 2.7.7.41). Catalysed by phosphatidate cytidylyltransferase: J421_3407.
- Phosphatidate <=> 1-Acyl-sn-glycerol 3-phosphate. Phosphatidate + CoA <=> 1-Acyl-sn-glycerol 3-phosphate + Acyl-CoA (R02241, EC 2.3.1.51). Catalysed by 1-acyl-sn-glycerol-3-phosphate acyltransferase: J421_0084, J421_3010.
- Links Triacylglycerol and 1,2-Diacyl-sn-glycerol. Triacylglycerol + CoA <=> 1,2-Diacyl-sn-glycerol + Acyl-CoA (R02251, EC 2.3.1.20). Catalysed by wax synthase / diacylglycerol O-acyltransferase: J421_4297.
- ADP <=> ATP. ATP + NDP <=> ADP + Nucleoside triphosphate (R00331, EC 2.7.4.6). Catalysed by nucleoside-diphosphate kinase: J421_3276.
- N-Acetyl-L-glutamate 5-semialdehyde <=> N-Acetyl-L-glutamate 5-phosphate. N-Acetyl-L-glutamate 5-semialdehyde + Orthophosphate + NADP+ <=> N-Acetyl-L-glutamate 5-phosphate + NADPH + H+ (R03443, EC 1.2.1.38). Catalysed by N-acetyl-gamma-glutamyl-phosphate reductase: J421_1328.
- N-Methylputrescine <=> 1-Methylpyrrolinium. N-Methylputrescine + Oxygen + H+ <=> 1-Methylpyrrolinium + Hydrogen peroxide + Ammonia (R04027, EC 1.4.3.21). Catalysed by primary-amine oxidase: J421_1449.
- S-Adenosylmethioninamine + Putrescine <=> Spermidine. S-Adenosylmethioninamine + Putrescine <=> 5'-Methylthioadenosine + Spermidine (R01920, EC 2.5.1.16). Catalysed by spermidine synthase: J421_5551.
